Phenylalanine metabolism in an organism or community that the file does not name
Subsystem of S69_minglc_871_04-11-2021 (andreas-wagner-uzh/community-assembly-2022), a genome-scale metabolic model of an organism or community that the file does not name. It holds 9 reactions.
The model file names no subsystems; reactions are grouped by the subsystem or pathway that their identifiers have in BiGG, VMH, KEGG or MetaCyc, so a group may be only a fragment of its pathway.

- NAD + PLCT ⇌ NADH + H+ + phpyr in the cytosol. Phenyllactate:NAD+ oxidoreductase, no gene assigned.
- phpyr → CO2 + pacald in the cytosol. Phenylpyruvate carboxy-lyase, no gene assigned.
- NAD + 3hadpcoa → NADH + H+ + oxadpcoa in the cytosol. (S)-3-hydroxyacyl-CoA:NAD+ oxidoreductase, no gene assigned.
- L-Phenylalanine → NH3 + cinnm in the cytosol. L-Phenylalanine ammonia-lyase, no gene assigned.
- O2 + L-Phenylalanine → H2O + CO2 + 2-Phenylacetamide in the cytosol. L-Phenylalanine:oxygen 2-oxidoreductase (decarboxylating), no gene assigned.
- H2O + hkntd → fum + op4en in the cytosol. 2-hydroxy-6-ketononotrienedioate hydrolase, no gene assigned.
- 2 H2O + NAD + 4-Coumarate → NADH + Acetate + H+ + 4hbz in the cytosol. rxn00970, no gene assigned.
- H2O + O2 + L-Phenylalanine → NH3 + H2O2 + phpyr in the cytosol. L-Phenylalanine:oxygen oxidoreductase (deaminating), no gene assigned.
- NADH + O2 + H+ + pac → H2O + NAD + 2-Hydroxyphenylacetate in the cytosol. rxn03783, no gene assigned.